Pyrimidine catabolism in Escherichia coli PA40
Subsystem of AGORA2 Escherichia coli PA40, a genome-scale metabolic model of Escherichia coli PA40, version 2.01. It holds 12 reactions and 7 genes.

1. Cytosine Deaminase (CSND), EC 3.5.4.1
   cytosine + Water + proton -> Ammonium + uracil  (cytosol)
   Genes: BE99_RS22330
   Rhea 20608; KEGG R00974; MetaNetX MNXR96927

2. Pyrimidine-Nucleoside Phosphorylase (Uracil) (PYNP2r), EC 2.4.2.2, 2.4.2.3
   hydrogenphosphate + Uridine <-> alpha-D-Ribose 1-phosphate + uracil  (cytosol)
   Genes: BE99_RS02320
   Rhea 24391; KEGG R01876; MetaNetX MNXR103377

3. DUTP Diphosphatase (DUTPDP), EC 3.6.1.-, 3.6.1.23, 3.6.1.9
   dUTP + Water -> dUMP + proton + Diphosphate  (cytosol)
   Genes: BE99_RS03440
   Rhea 10251; KEGG R02100; MetaNetX MNXR97822

4. 5-Nucleotidase (dUMP) (NTD1), EC 3.1.3.5, 3.1.3.89
   dUMP + Water -> Deoxyuridine + hydrogenphosphate  (cytosol)
   Genes: BE99_RS21625 or BE99_RS07860
   Rhea 29358; KEGG R02102; MetaNetX MNXR102028

5. 5-Methylcytosine aminohydrolase (MCSNAH1r), EC 3.5.4.1
   5-Methylcytosine + Water + proton -> Ammonium + Thymine  (cytosol)
   Genes: BE99_RS22330
   MetaNetX MNXR83288

6. Thymidine Phosphorylase (TMDPP), EC 2.4.2.2, 2.4.2.4
   hydrogenphosphate + Thymidine <-> 2-Deoxy-D-ribose 1-phosphate + Thymine  (cytosol)
   Genes: BE99_RS24320
   KEGG R01570; MetaNetX MNXR104887

7. 5-Nucleotidase (UMP) (NTD2), EC 3.1.3.5
   Water + UMP -> hydrogenphosphate + Uridine  (cytosol)
   Genes: BE99_RS21625
   Rhea 29362; KEGG R00963; MetaNetX MNXR102032

8. 5-Nucleotidase (dCMP) (NTD3), EC 3.1.3.5, 3.1.3.89
   dCMP + Water -> Deoxycytidine + hydrogenphosphate  (cytosol)
   Genes: BE99_RS21625
   Rhea 29366; KEGG R01664; MetaNetX MNXR102033

9. Deoxycytidine Deaminase (DCYTD), EC 3.5.4.5
   Deoxycytidine + Water + proton -> Deoxyuridine + Ammonium  (cytosol)
   Genes: BE99_RS10575
   Rhea 13436; KEGG R02485; MetaNetX MNXR97207

10. 5-Nucleotidase (CMP) (NTD4), EC 3.1.3.5, 3.1.3.91
   CMP + Water -> Cytidine + hydrogenphosphate  (cytosol)
   Genes: BE99_RS21625
   Rhea 29370; KEGG R00511; MetaNetX MNXR102034

11. Cytidine Deaminase (CYTD), EC 3.5.4.5
   Cytidine + Water + proton -> Ammonium + Uridine  (cytosol)
   Genes: BE99_RS10575
   Rhea 16072; KEGG R01878; MetaNetX MNXR97039

12. 5-Nucleotidase (dTMP) (NTD5), EC 3.1.3.35, 3.1.3.5, 3.1.3.89
   dTMP + Water -> hydrogenphosphate + Thymidine  (cytosol)
   Genes: BE99_RS21625
   Rhea 11083; KEGG R01569; MetaNetX MNXR102035

Genes: BE99_RS22330, BE99_RS10575, BE99_RS03440, BE99_RS21625, BE99_RS07860, BE99_RS02320, BE99_RS24320